One subsystem of cl2-3a_transposed_filled_constrained (YahyaFarooqi/AntiGEM), a genome-scale metabolic model of Bacillus subtilis subsp. subtilis str. 168: 11 reactions and 11 genes.
The model file names no subsystems; reactions are grouped by the subsystem or pathway that their identifiers have in BiGG, VMH, KEGG or MetaCyc, so a group may be only a fragment of its pathway.

1. Tetrahydrodipicolinate acetyltransferase, EC 2.3.1.-, 2.3.1.89
   Acetyl-CoA + H2O + 2,3,4,5-Tetrahydrodipicolinate -> N Acetyl L 2 amino 6 oxopimelate + CoA  (cytosol)
   Genes: dapH
   Rhea 13086, 13085; KEGG R04364; MetaNetX MNXR95864

2. Acetyl L L diaminopimelate aminotransferase
   N Acetyl L 2 amino 6 oxopimelate + L-Glutamate -> N6 Acetyl LL 2 6 diaminopimelate + 2-Oxoglutarate  (cytosol)
   Genes: dapX
   MetaNetX MNXR95903

3. N6 acetyl LL 2 6 diaminoheptanedioate amidohydrolase
   N6 Acetyl LL 2 6 diaminopimelate + H2O -> LL-2,6-Diaminoheptanedioate + Acetate  (cytosol)
   Genes: dapI
   MetaNetX MNXR95477

4. 3 hydroxyisobutyryl CoA hydrolase, EC 3.1.2.4
   H2O + S 3 Hydroxyisobutyryl CoA -> 3-Hydroxy-2-methylpropanoate + CoA + 2 H+  (cytosol)
   MetaNetX MNXR137943 Closed in the default model.

5. 3 hydroxyisobutyrate dehydrogenase
   3-Hydroxy-2-methylpropanoate + NAD+ -> 2-Methyl-3-oxopropanoate + H+ + NADH  (cytosol)
   Genes: yfjR
   MetaNetX MNXR100632 Closed in the default model.

6. Imidazole glycerol 3 phosphate synthase, EC 4.1.3.-, 2.4.2.-
   L-Glutamine + 5-[(5-phospho-1-deoxyribulos-1-ylamino)methylideneamino]-1-(5-phosphoribosyl)imidazole-4-carboxamide -> 5-Amino-1-(5-Phospho-D-ribosyl)imidazole-4-carboxamide + D-erythro-1-(Imidazol-4-yl)glycerol 3-phosphate + L-Glutamate + 2 H+  (cytosol)
   Genes: hisF
   Rhea 24796, 24794; KEGG R04558; MetaNetX MNXR100811

7. Imidazoleglycerol phosphate dehydratase, EC 4.2.1.19
   D-erythro-1-(Imidazol-4-yl)glycerol 3-phosphate + H+ -> H2O + 3-(Imidazol-4-yl)-2-oxopropyl phosphate  (cytosol)
   Genes: hisB
   Rhea 11041, 11043; KEGG R03457; MetaNetX MNXR100813

8. Histidinol phosphate transaminase, EC 2.6.1.9
   L-Glutamate + 3-(Imidazol-4-yl)-2-oxopropyl phosphate -> 2-Oxoglutarate + H+ + L-Histidinol phosphate  (cytosol)
   Genes: hisH or hisC
   Rhea 23747, 23745; KEGG R03243; MetaNetX MNXR95852

9. Ornithine transacetylase, EC 2.3.1.35
   N2-Acetyl-L-ornithine + L-Glutamate -> N-Acetyl-L-glutamate + L Ornithine  (cytosol)
   Genes: argJ
   Rhea 15349, 15350; KEGG R02282; MetaNetX MNXR102221

10. Ornithine carbamoyltransferase, EC 2.1.3.3
   Carbamoyl phosphate + L Ornithine -> L-Citrulline + H+ + Phosphate  (cytosol)
   Genes: argF
   Rhea 19514, 19516; KEGG R01398; MetaNetX MNXR102137

11. Phosphoribosyl AMP cyclohydrolase, EC 3.5.4.19
   H2O + H+ + 1-(5-Phosphoribosyl)-AMP -> 1-(5-Phosphoribosyl)-5-[(5-phosphoribosylamino)methylideneamino]imidazole-4-carboxamide  (cytosol)
   Genes: hisIE
   Rhea 20049, 20050; KEGG R04037; MetaNetX MNXR103154

Genes: dapH, dapX, dapI, yfjR, hisH, hisC, hisF, hisB, argJ, argF, hisIE

Subsystem: Amino acids and related molecules